A KEGG organism pathway
Organism: Streptococcus dysgalactiae subsp. equisimilis GGS_124 (Prokaryotes > Bacteria > Bacilli > Streptococcus)
Projected from a reference pathway through KEGG orthologs, so not all of it need apply to this organism.

Reaction sequence 1
1) Glycerone phosphate <=> D-Glyceraldehyde 3-phosphate. D-Glyceraldehyde 3-phosphate <=> Glycerone phosphate (R01015, EC 5.3.1.1). Catalysed by triosephosphate isomerase (TIM): SDEG_0309, tpiA (SDEG_0629).
2) D-Glyceraldehyde 3-phosphate <=> 3-Phospho-D-glyceroyl phosphate. D-Glyceraldehyde 3-phosphate + Orthophosphate + NAD+ <=> 3-Phospho-D-glyceroyl phosphate + NADH + H+ (R01061, EC 1.2.1.12). Catalysed by glyceraldehyde 3-phosphate dehydrogenase (phosphorylating): gapA (SDEG_1936).
3) 3-Phospho-D-glyceroyl phosphate <=> 3-Phospho-D-glycerate. ATP + 3-Phospho-D-glycerate <=> ADP + 3-Phospho-D-glyceroyl phosphate (R01512, EC 2.7.2.3). Catalysed by phosphoglycerate kinase: pgk (SDEG_1934).
4) 3-Phospho-D-glycerate <=> 2-Phospho-D-glycerate. 2-Phospho-D-glycerate <=> 3-Phospho-D-glycerate (R01518, EC 5.4.2.11). Catalysed by 2,3-bisphosphoglycerate-dependent phosphoglycerate mutase: SDEG_0191, SDEG_0199, SDEG_1469.
5) 2-Phospho-D-glycerate <=> Phosphoenolpyruvate. 2-Phospho-D-glycerate <=> Phosphoenolpyruvate + H2O (R00658, EC 4.2.1.11). Catalysed by enolase 1/2/3: eno (SDEG_0704).
6) Phosphoenolpyruvate => Pyruvate. ATP + Pyruvate <=> ADP + Phosphoenolpyruvate (R00200, EC 2.7.1.40). Catalysed by pyruvate kinase: pyk (SDEG_1094).

Reaction sequence 2
1) L-Aspartate => 4-Phospho-L-aspartate. ATP + L-Aspartate <=> ADP + 4-Phospho-L-aspartate (R00480, EC 2.7.2.4). Catalysed by aspartate kinase: SDEG_0319.
2) 4-Phospho-L-aspartate => L-Aspartate 4-semialdehyde. L-Aspartate 4-semialdehyde + Orthophosphate + NADP+ <=> 4-Phospho-L-aspartate + NADPH + H+ (R02291, EC 1.2.1.11). Catalysed by aspartate-semialdehyde dehydrogenase: asd (SDEG_1025).
3) L-Aspartate 4-semialdehyde => L-Homoserine. L-Homoserine + NAD+ <=> L-Aspartate 4-semialdehyde + NADH + H+ (R01773, EC 1.1.1.3). Catalysed by homoserine dehydrogenase: SDEG_0858. Alternatively: L-Homoserine + NADP+ <=> L-Aspartate 4-semialdehyde + NADPH + H+ (R01775, EC 1.1.1.3). Catalysed by homoserine dehydrogenase: SDEG_0858.
4) L-Homoserine => O-Phospho-L-homoserine. ATP + L-Homoserine <=> ADP + O-Phospho-L-homoserine (R01771, EC 2.7.1.39). Catalysed by homoserine kinase: thrB (SDEG_0859).
5) O-Phospho-L-homoserine => L-Threonine. O-Phospho-L-homoserine + H2O <=> L-Threonine + Orthophosphate (R01466, EC 4.2.3.1). Catalysed by threonine synthase: thnsl (SDEG_0063).

Reaction sequence 3
1) D-Fructose 6-phosphate + D-Glyceraldehyde 3-phosphate <=> D-Erythrose 4-phosphate + D-Xylulose 5-phosphate (R01067, EC 2.2.1.1). Catalysed by transketolase: tkt (SDEG_1735).
2) D-Erythrose 4-phosphate + D-Fructose 6-phosphate <=> Sedoheptulose 7-phosphate + D-Glyceraldehyde 3-phosphate. Sedoheptulose 7-phosphate + D-Glyceraldehyde 3-phosphate <=> D-Erythrose 4-phosphate + D-Fructose 6-phosphate (R08575, EC 2.2.1.2). Catalysed by transaldolase: mipB (SDEG_0176), SDEG_0258, SDEG_1736.
3) Sedoheptulose 7-phosphate + D-Glyceraldehyde 3-phosphate <=> D-Ribose 5-phosphate + D-Xylulose 5-phosphate (R01641, EC 2.2.1.1). Catalysed by transketolase: tkt.
4) D-Xylulose 5-phosphate <=> D-Ribulose 5-phosphate. D-Ribulose 5-phosphate <=> D-Xylulose 5-phosphate (R01529, EC 5.1.3.1). Catalysed by ribulose-phosphate 3-epimerase: rpe (SDEG_1945).
5) D-Ribulose 5-phosphate <=> D-Ribose 5-phosphate. D-Ribose 5-phosphate <=> D-Ribulose 5-phosphate (R01056, EC 5.3.1.6). Catalysed by ribose 5-phosphate isomerase A: rpiA (SDEG_1193).

Reaction sequence 4
1) L-Glutamate => L-Glutamyl 5-phosphate. ATP + L-Glutamate <=> ADP + L-Glutamyl 5-phosphate (R00239, EC 2.7.2.11). Catalysed by glutamate 5-kinase: SDEG_1731.
2) L-Glutamyl 5-phosphate => L-Glutamate 5-semialdehyde. L-Glutamate 5-semialdehyde + Orthophosphate + NADP+ <=> L-Glutamyl 5-phosphate + NADPH + H+ (R03313, EC 1.2.1.41). Catalysed by glutamate-5-semialdehyde dehydrogenase: proA (SDEG_1730).
3) L-Glutamate 5-semialdehyde => (S)-1-Pyrroline-5-carboxylate. L-Glutamate 5-semialdehyde <=> (S)-1-Pyrroline-5-carboxylate + H2O (R03314). Non-enzymatic.
4) (S)-1-Pyrroline-5-carboxylate => L-Proline. L-Proline + NADP+ <=> (S)-1-Pyrroline-5-carboxylate + NADPH + H+ (R01251, EC 1.5.1.2). Catalysed by pyrroline-5-carboxylate reductase: proC (SDEG_0146).

Reaction sequence 5
1) L-Serine => O-Acetyl-L-serine. L-Serine + Acetyl-CoA <=> O-Acetyl-L-serine + CoA (R00586, EC 2.3.1.30). Catalysed by serine O-acetyltransferase: SDEG_0261.
2) O-Acetyl-L-serine + Hydrogen sulfide => L-Cysteine. O-Acetyl-L-serine + Hydrogen sulfide <=> L-Cysteine + Acetate (R00897, EC 2.5.1.47). Catalysed by cysteine synthase: cysM (SDEG_1685).

Reaction sequence 6 (genes listed for only part of it)
1) Phosphoenolpyruvate + D-Erythrose 4-phosphate => 2-Dehydro-3-deoxy-D-arabino-heptonate 7-phosphate. Phosphoenolpyruvate + D-Erythrose 4-phosphate + H2O <=> 2-Dehydro-3-deoxy-D-arabino-heptonate 7-phosphate + Orthophosphate (R01826, EC 2.5.1.54). Catalysed by 3-deoxy-7-phosphoheptulonate synthase: aroA.2 (SDEG_1571).
2) 2-Dehydro-3-deoxy-D-arabino-heptonate 7-phosphate => 3-Dehydroquinate. 2-Dehydro-3-deoxy-D-arabino-heptonate 7-phosphate <=> 3-Dehydroquinate + Orthophosphate (R03083, EC 4.2.3.4). Catalysed by 3-dehydroquinate synthase: aroB (SDEG_1572).
3) 3-Dehydroquinate => 3-Dehydroshikimate. 3-Dehydroquinate <=> 3-Dehydroshikimate + H2O (R03084, EC 4.2.1.10). Catalysed by 3-dehydroquinate dehydratase I: aroD (SDEG_0775).
4) 3-Dehydroshikimate => Shikimate. Reaction R02413. No gene is listed for this step.
5) Shikimate => Shikimate 3-phosphate. ATP + Shikimate <=> ADP + Shikimate 3-phosphate (R02412, EC 2.7.1.71). Catalysed by shikimate kinase: aroK (SDEG_1352).
6) Shikimate 3-phosphate => 5-O-(1-Carboxyvinyl)-3-phosphoshikimate. Phosphoenolpyruvate + Shikimate 3-phosphate <=> Orthophosphate + 5-O-(1-Carboxyvinyl)-3-phosphoshikimate (R03460, EC 2.5.1.19). Catalysed by 3-phosphoshikimate 1-carboxyvinyltransferase: SDEG_1353.
7) 5-O-(1-Carboxyvinyl)-3-phosphoshikimate => Chorismate. 5-O-(1-Carboxyvinyl)-3-phosphoshikimate <=> Chorismate + Orthophosphate (R01714, EC 4.2.3.5). Catalysed by chorismate synthase: aroF (SDEG_0776).

Reaction sequence 7 (genes listed for only part of it)
1) L-Methionine => S-Adenosyl-L-methionine. Orthophosphate + Diphosphate + S-Adenosyl-L-methionine <=> ATP + L-Methionine + H2O (R00177, EC 2.5.1.6). Catalysed by S-adenosylmethionine synthetase: metK2 (SDEG_1371).
2) S-Adenosyl-L-methionine => S-Adenosyl-L-homocysteine. Reaction R10404. No gene is listed for this step.
3) S-Adenosyl-L-homocysteine => S-Ribosyl-L-homocysteine. S-Adenosyl-L-homocysteine + H2O <=> S-Ribosyl-L-homocysteine + Adenine (R00194, EC 3.2.2.9). Catalysed by adenosylhomocysteine nucleosidase: mtnN (SDEG_0486).
4) S-Ribosyl-L-homocysteine => L-Homocysteine. S-Ribosyl-L-homocysteine <=> (S)-4,5-Dihydroxypentane-2,3-dione + L-Homocysteine (R01291, EC 4.4.1.21). Catalysed by S-ribosylhomocysteine lyase: luxS (SDEG_1705).
5) L-Homocysteine => L-Cystathionine. Reaction R10305. No gene is listed for this step.
6) L-Cystathionine => L-Cysteine. Reaction R01001. No gene is listed for this step.

Reaction sequence 8 (genes listed for only part of it)
1) 3-Phospho-D-glycerate <=> 3-Phosphonooxypyruvate. Reaction R01513. No gene is listed for this step.
2) 3-Phosphonooxypyruvate <=> O-Phospho-L-serine. O-Phospho-L-serine + 2-Oxoglutarate <=> 3-Phosphonooxypyruvate + L-Glutamate (R04173, EC 2.6.1.52). Catalysed by phosphoserine aminotransferase: SDEG_0456.
3) O-Phospho-L-serine => L-Serine. O-Phospho-L-serine + H2O <=> L-Serine + Orthophosphate (R00582, EC 3.1.3.3). Catalysed by phosphoserine phosphatase: serB (SDEG_0702).

Reaction sequence 9 (genes listed for only part of it)
1) D-Ribulose 5-phosphate + Formaldehyde <=> D-arabino-Hex-3-ulose 6-phosphate. Reaction R05338. No gene is listed for this step.
2) D-arabino-Hex-3-ulose 6-phosphate <=> D-Fructose 6-phosphate. Reaction R05339. No gene is listed for this step.
3) D-Fructose 6-phosphate <=> D-Fructose 1,6-bisphosphate. ATP + D-Fructose 6-phosphate <=> ADP + D-Fructose 1,6-bisphosphate (R00756, EC 2.7.1.11). Catalysed by 6-phosphofructokinase 1: pfkA (SDEG_1095).
4) D-Fructose 1,6-bisphosphate <=> D-Glyceraldehyde 3-phosphate. D-Fructose 1,6-bisphosphate <=> Glycerone phosphate + D-Glyceraldehyde 3-phosphate (R01068, EC 4.1.2.13). Catalysed by fructose-bisphosphate aldolase, class II: SDEG_0308, SDEG_0336.

Further reactions
* 3-Methyl-2-oxobutanoic acid <=> L-Valine. L-Valine + 2-Oxoglutarate <=> 3-Methyl-2-oxobutanoic acid + L-Glutamate (R01214, EC 2.6.1.42). Catalysed by branched-chain amino acid aminotransferase: bcaT (SDEG_1170).
* (S)-3-Methyl-2-oxopentanoic acid <=> L-Isoleucine. L-Isoleucine + 2-Oxoglutarate <=> (S)-3-Methyl-2-oxopentanoic acid + L-Glutamate (R02199, EC 2.6.1.42). Catalysed by branched-chain amino acid aminotransferase: bcaT.
* N-Succinyl-LL-2,6-diaminoheptanedioate => LL-2,6-Diaminoheptanedioate. N-Succinyl-LL-2,6-diaminoheptanedioate + H2O <=> Succinate + LL-2,6-Diaminoheptanedioate (R02734, EC 3.5.1.18). Catalysed by succinyl-diaminopimelate desuccinylase: dapE (SDEG_0384).
* Chorismate => Anthranilate. Chorismate + Ammonia <=> Anthranilate + Pyruvate + H2O (R00985, EC 4.1.3.27). Catalysed by anthranilate synthase component II: SDEG_0216.
* Chorismate => Anthranilate. Chorismate + L-Glutamine <=> Anthranilate + Pyruvate + L-Glutamate (R00986, EC 4.1.3.27). Catalysed by anthranilate synthase component II: SDEG_0216.
* Carbamoyl phosphate + L-Ornithine => L-Citrulline. Carbamoyl phosphate + L-Ornithine <=> Orthophosphate + L-Citrulline (R01398, EC 2.1.3.3). Catalysed by ornithine carbamoyltransferase: arcB (SDEG_1546).
* Chorismate <=> Prephenate (R01715, EC 5.4.99.5). Catalysed by chorismate mutase: cm (SDEG_0694).
* D-Ribose 5-phosphate => 5-Phospho-alpha-D-ribose 1-diphosphate. ATP + D-Ribose 5-phosphate <=> AMP + 5-Phospho-alpha-D-ribose 1-diphosphate (R01049, EC 2.7.6.1). Catalysed by ribose-phosphate pyrophosphokinase: prs1 (SDEG_0039), SDEG_0884.
* L-Aspartate => L-Asparagine. ATP + L-Aspartate + Ammonia <=> AMP + Diphosphate + L-Asparagine (R00483, EC 6.3.1.1). Catalysed by aspartate--ammonia ligase: asnA (SDEG_1541).
* L-Glutamate => L-Glutamine. ATP + L-Glutamate + Ammonia <=> ADP + Orthophosphate + L-Glutamine (R00253, EC 6.3.1.2). Catalysed by glutamine synthetase: glnA (SDEG_1931).
* Glycine <=> L-Serine. 5,10-Methylenetetrahydrofolate + Glycine + H2O <=> Tetrahydrofolate + L-Serine (R00945, EC 2.1.2.1). Catalysed by glycine hydroxymethyltransferase: glyA (SDEG_0904).
* L-Serine => Pyruvate. L-Serine <=> Pyruvate + Ammonia (R00220, EC 4.3.1.17). Catalysed by L-serine dehydratase: sdhB (SDEG_2152), sdhA (SDEG_2153).
* 2-Oxoglutarate <=> L-Glutamate. L-Alanine + 2-Oxoglutarate <=> Pyruvate + L-Glutamate (R00258, EC 2.6.1.2). Catalysed by alanine-synthesizing transaminase: alaT (SDEG_1849).
* (S)-1-Pyrroline-5-carboxylate => L-Proline. L-Proline + NAD+ <=> (S)-1-Pyrroline-5-carboxylate + NADH + H+ (R01248, EC 1.5.1.2). Catalysed by pyrroline-5-carboxylate reductase: proC.
* O-Phospho-L-serine => L-Cysteine. O-Phospho-L-serine + Hydrogen sulfide <=> L-Cysteine + Orthophosphate (R07274, EC 2.5.1.47). Catalysed by cysteine synthase: cysM.
* L-Leucine <=> 4-Methyl-2-oxopentanoate. L-Leucine + 2-Oxoglutarate <=> 4-Methyl-2-oxopentanoate + L-Glutamate (R01090, EC 2.6.1.42). Catalysed by branched-chain amino acid aminotransferase: bcaT.

The pathway described above: Biosynthesis of amino acids - Streptococcus dysgalactiae subsp. equisimilis GGS_124
KEGG pathway sds01230
Class: Pathway map

Modules complete in this genome
* Cysteine biosynthesis, serine => cysteine (M00021)
* Glycolysis, core module involving three-carbon compounds (M00002)
* PRPP biosynthesis, ribose-5P => PRPP (M00005)
* Pentose phosphate pathway, non-oxidative phase, fructose-6P => ribose-5P (M00007)
* Proline biosynthesis, glutamate => proline (M00015)
* Threonine biosynthesis, aspartate => homoserine => threonine (M00018)
